methylerythritol phosphate pathway I in an organism or community that the file does not name
Subsystem of L_lactis_3A (DriesClose/Validation-PaRMMoSaHN), a genome-scale metabolic model of an organism or community that the file does not name. It holds 3 reactions and 3 genes.

reaction | equation | compartment | EC | gene rule | PMID
rxn00830_c0: Isopentenyl-diphosphate delta3-delta2-isomerase | Isopentenyldiphosphate ⇌ DMAPP | cytosol | 5.3.3.2 | EABAIN_02240 | -
rxn03909_c0: 1-Deoxy-D-xylulose-5-phosphate pyruvate-lyase (carboxylating) | H+ + Pyruvate + Glyceraldehyde3-phosphate → CO2 + 1-deoxy-D-xylulose5-phosphate | cytosol | 2.2.1.7, 4.1.3.37 | EABAIN_07625 or EABAIN_09025 | -
rxn13773_c0: Isopentenyl phosphate isomerase | Isopentenyl phosphate ⇌ DMAP | cytosol | 5.3.3.2 | EABAIN_02240 | -

Genes: EABAIN_02240, EABAIN_07625, EABAIN_09025